One subsystem of AGORA2 Acinetobacter baumannii Naval 13, a genome-scale metabolic model of Acinetobacter baumannii Naval 13, version 2.01: 16 reactions and 14 genes.

1. Deoxyribokinase, EC 2.7.1.15
   ATP + 2-deoxy-D-ribose → 2-deoxy-D-ribose 5-phosphate(2-) + ADP + H+  (cytosol)
   Genes: ACINNAV13_RS13685

2. Sedoheptulose 1,7-bisphosphate D-glyceraldehyde-3-phosphate-lyase, EC 4.1.2.13
   Sedoheptulose 1,7-bisphosphate ⇌ Dihydroxyacetone phosphate + D-Erythrose 4-phosphate  (cytosol)
   Genes: ACINNAV13_RS04920

3. Transaldolase, EC 2.2.1.2
   Glyceraldehyde 3-phosphate + Sedoheptulose 7-phosphate ⇌ D-Erythrose 4-phosphate + D-Fructose 6-phosphate  (cytosol)
   Genes: 903904.3.1918_41.peg

4. Transketolase, EC 2.2.1.1
   D-Erythrose 4-phosphate + D-xylulose 5-phosphate(2-) ⇌ D-Fructose 6-phosphate + Glyceraldehyde 3-phosphate  (cytosol)
   Genes: 903904.3.3738_44.peg or 903904.3.3739_43.peg or 903904.3.746_42.peg

5. 2-dehydro-3-deoxy-D-gluconate-6-phosphate, EC 4.1.2.14
   2-Dehydro-3-deoxy-D-gluconate 6-phosphate ⇌ Glyceraldehyde 3-phosphate + Pyruvate  (cytosol)
   Genes: 903904.3.2581_1.peg

6. Transketolase, EC 2.2.1.1
   alpha-D-Ribose 5-phosphate + D-xylulose 5-phosphate(2-) ⇌ Glyceraldehyde 3-phosphate + Sedoheptulose 7-phosphate  (cytosol)
   Genes: 903904.3.3738_44.peg or 903904.3.3739_43.peg or 903904.3.746_42.peg

7. Glucose dehydrogenase (ubiquinone-8 as acceptor), periplasmatic
   D-glucose [periplasm] + H2O [periplasm] + Ubiquinone-8 [cytosol] → D-gluconate [periplasm] + H+ [periplasm] + Ubiquinol-8 [cytosol]

8. gluconokinase, EC 2.7.1.12
   ATP + D-gluconate → 6-Phospho-D-gluconate + ADP + H+  (cytosol)
   Genes: ACINNAV13_RS17490

9. 6-phosphogluconate dehydratase, EC 4.2.1.12
   6-Phospho-D-gluconate → 2-Dehydro-3-deoxy-D-gluconate 6-phosphate + H2O  (cytosol)
   Genes: 903904.3.2582_2.peg

10. beta-D-Glucose:quinone 1-oxoreductase (menaquinone)
   beta D-glucose + Menaquinone 8 ⇌ Gluconolactone + Menaquinol 8  (cytosol)
   Genes: 903904.3.2819_17.peg

11. beta-D-Glucose:quinone 1-oxoreductase (ubiquinone), irreversible
   beta D-glucose + Ubiquinone-8 → Gluconolactone + Ubiquinol-8  (cytosol)
   Genes: 903904.3.2819_17.peg

12. Phosphopentomutase, EC 5.4.2.-, 5.4.2.2, 5.4.2.7
   alpha-D-Ribose 1-phosphate ⇌ alpha-D-Ribose 5-phosphate  (cytosol)

13. Phosphoribosylpyrophosphate Synthetase, EC 2.7.6.1
   ATP + alpha-D-Ribose 5-phosphate ⇌ AMP + H+ + 5-Phospho-alpha-D-ribose 1-diphosphate  (cytosol)
   Genes: ACINNAV13_RS10135 or ACINNAV13_RS15925

14. Ribose-5-Phosphate Isomerase, EC 5.3.1.6
   alpha-D-Ribose 5-phosphate ⇌ D-ribulose 5-phosphate(2-)  (cytosol)
   Genes: 903904.3.1788_39.peg

15. Ribulose 5-Phosphate 3-Epimerase, EC 5.1.3.1
   D-ribulose 5-phosphate(2-) ⇌ D-xylulose 5-phosphate(2-)  (cytosol)
   Genes: ACINNAV13_RS08245

16. Ribokinase, EC 2.7.1.15
   ATP + D-ribose → ADP + H+ + alpha-D-Ribose 5-phosphate  (cytosol)
   Genes: ACINNAV13_RS13685

Subsystem: Pentose phosphate pathway